One subsystem of Leptolyngbya_sp.O-77 (paromita98/RECONSTRUCTION-OF-GENOME-SCALE-METABOLIC-MODEL), a genome-scale metabolic model of an organism or community that the file does not name: 5 reactions and 6 genes.

1. D-erythrose 4-phosphate:NAD+ oxidoreductase, EC 1.2.1.72
   H2O + NAD + D-Erythrose4-phosphate ⇌ 2 H+ + NADH + 4-Phosphoerythronate  (cytosol)
   Genes: NZ_AP017367_1_245731_246735 or NZ_AP017367_1_2917611_2918615 or NZ_AP017367_1_4434914_4433922

2. 1-Deoxy-D-xylulose-5-phosphate pyruvate-lyase (carboxylating), EC 2.2.1.7, 4.1.3.37
   H+ + Pyruvate + Glyceraldehyde3-phosphate → CO2 + 1-deoxy-D-xylulose5-phosphate  (cytosol)
   Genes: NZ_AP017367_1_4506816_4508633

3. pyridoxine 5'-phosphate synthase, EC 2.6.99.2
   1-deoxy-D-xylulose5-phosphate + 3-Amino-2-oxopropyl phosphate → 2 H2O + Phosphate + H+ + Pyridoxine phosphate  (cytosol)
   Genes: NZ_AP017367_1_2728216_2727515

4. NAD-dependent threonine 4-phosphate dehydrogenase, EC 1.1.1.262
   NAD + 4-(Phosphonooxy)-threonine ⇌ H+ + NADH + 2-Amino-3-oxo-4-phosphonooxybutyrate  (cytosol)
   Genes: NZ_AP017367_1_42501_43523

5. 4-(phosphonooxy)threonine:NAD oxidoreductase, EC 1.1.1.262
   NAD + 4-(Phosphonooxy)-threonine → CO2 + NADH + 3-Amino-2-oxopropyl phosphate  (cytosol)
   Genes: NZ_AP017367_1_42501_43523

Genes: NZ_AP017367_1_245731_246735, NZ_AP017367_1_2917611_2918615, NZ_AP017367_1_4434914_4433922, NZ_AP017367_1_4506816_4508633, NZ_AP017367_1_42501_43523, NZ_AP017367_1_2728216_2727515

Subsystem: pyridoxal 5'-phosphate biosynthesis I